Tyrosine, Tryptophan, and Phenylalanine Metabolism in an organism or community that the file does not name
Subsystem of ZS_bin_9_pep (JianfengLiu1/Biohydrogen_GEMs_iMeta), a genome-scale metabolic model of an organism or community that the file does not name. It holds 17 reactions and 9 genes.
The model file names no subsystems; reactions are grouped by the subsystem or pathway that their identifiers have in BiGG, VMH, KEGG or MetaCyc, so a group may be only a fragment of its pathway.

- D-Erythrose 4-phosphate + H2O + Phosphoenolpyruvate -> 2-Dehydro-3-deoxy-D-arabino-heptonate 7-phosphate + Phosphate in the cytosol. 3-deoxy-D-arabino-heptulosonate 7-phosphate synthetase (EC 2.5.1.54), encoded by ZS_bin_9_GM001818.
- 2-Dehydro-3-deoxy-D-arabino-heptonate 7-phosphate -> 3-Dehydroquinate + Phosphate in the cytosol. 3-dehydroquinate synthase (EC 4.2.3.4), encoded by ZS_bin_9_GM000603.
- 3-Dehydroquinate -> 3-Dehydroshikimate + H2O in the cytosol. 3-dehydroquinate dehydratase, irreversible (EC 4.2.1.10), encoded by ZS_bin_9_GM001199 or ZS_bin_9_GM001277.
- 3-Dehydroshikimate + H+ + Nicotinamide adenine dinucleotide phosphate - reduced <-> Nicotinamide adenine dinucleotide phosphate + Shikimate in the cytosol. Shikimate dehydrogenase (EC 1.1.1.25, 1.1.1.282), encoded by ZS_bin_9_GM001773.
- ATP + Shikimate -> ADP + H+ + Shikimate 5-phosphate in the cytosol. Shikimate kinase (EC 2.7.1.71), no gene assigned.
- Phosphoenolpyruvate + Shikimate 5-phosphate <-> 5-O-(1-Carboxyvinyl)-3-phosphoshikimate + Phosphate in the cytosol. 3-phosphoshikimate 1-carboxyvinyltransferase (EC 2.5.1.19), encoded by ZS_bin_9_GM000604.
- 5-O-(1-Carboxyvinyl)-3-phosphoshikimate -> Chorismate + Phosphate in the cytosol. Chorismate synthase (EC 4.2.3.5), encoded by ZS_bin_9_GM001238.
- Chorismate -> Prephenate in the cytosol. Chorismate mutase (EC 5.4.99.5), encoded by ZS_bin_9_GM001818.
- H+ + Prephenate -> CO2 + H2O + Phenylpyruvate in the cytosol. Prephenate dehydratase (EC 4.2.1.51, 4.2.1.91), no gene assigned.
- 2-Oxoglutarate + L-Phenylalanine <-> L-Glutamate + Phenylpyruvate in the cytosol. Phenylalanine transaminase (EC 2.6.1.1, 2.6.1.5, 2.6.1.57, 2.6.1.9), encoded by ZS_bin_9_GM000220.
- 2-Oxoglutarate + L-Tyrosine <-> 3-(4-Hydroxyphenyl)pyruvate + L-Glutamate in the cytosol. Tyrosine transaminase (EC 2.6.1.1, 2.6.1.5, 2.6.1.57, 2.6.1.9), encoded by ZS_bin_9_GM000220.
- Nicotinamide adenine dinucleotide phosphate + Prephenate -> 3-(4-Hydroxyphenyl)pyruvate + CO2 + Nicotinamide adenine dinucleotide phosphate - reduced in the cytosol. Prephenate dehydrogenase  NADP (EC 1.3.1.13), no gene assigned.
- H2O + L-Tryptophan <-> Indole + Ammonium + Pyruvate in the cytosol. Tryptophanase (L-tryptophan) (EC 4.1.99.1), encoded by ZS_bin_9_GM001565.
- Anthranilate + 5-Phospho-alpha-D-ribose 1-diphosphate -> N-(5-Phospho-D-ribosyl)anthranilate + Diphosphate in the cytosol. Anthranilate phosphoribosyltransferase (EC 2.4.2.18), no gene assigned.
- N-(5-Phospho-D-ribosyl)anthranilate -> 1-(2-Carboxyphenylamino)-1-deoxy-D-ribulose 5-phosphate in the cytosol. Phosphoribosylanthranilate isomerase (irreversible) (EC 5.3.1.24), no gene assigned.
- 1-(2-Carboxyphenylamino)-1-deoxy-D-ribulose 5-phosphate + H+ -> C'-(3-Indolyl)-glycerol 3-phosphate + CO2 + H2O in the cytosol. Indole-3-glycerol-phosphate synthase (EC 4.1.1.48), no gene assigned.
- C'-(3-Indolyl)-glycerol 3-phosphate -> Glyceraldehyde 3-phosphate + Indole in the cytosol. Tryptophan synthase (indoleglycerol phosphate) (EC 4.1.2.8, 4.2.1.20), no gene assigned.